Amino sugar and nucleotide sugar metabolism in Corynebacterium mustelae
Subsystem of KBase model GCF_001020985.1, a genome-scale metabolic model of Corynebacterium mustelae. It holds 10 reactions and 10 genes.
The model file names no subsystems; reactions are grouped by the subsystem or pathway that their identifiers have in BiGG, VMH, KEGG or MetaCyc, so a group may be only a fragment of its pathway.

- H2O + N-Acetyl-D-glucosamine 6-phosphate ⇌ Acetate + D-Glucosamine phosphate in the cytosol. N-Acetyl-D-glucosamine-6-phosphate amidohydrolase (EC 3.5.1.25), encoded by CMUST_RS05020. KEGG R02059.
- H2O + D-Glucosamine phosphate → NH3 + D-fructose-6-phosphate in the cytosol. D-glucosamine-6-phosphate aminohydrolase (ketol isomerizing) (EC 3.5.99.6), encoded by CMUST_RS05025. KEGG R00765.
- D-Glucosamine1-phosphate ⇌ D-Glucosamine phosphate in the cytosol. D-Glucosamine 1-phosphate 1,6-phosphomutase (EC 5.4.2.10), encoded by CMUST_RS02615. KEGG R02060.
- N-Acetyl-D-glucosamine 6-phosphate ⇌ N-Acetylmannosamine 6-phosphate in the cytosol. N-Acetyl-D-glucosamine 6-phosphate 2-epimerase (EC 5.1.3.9), encoded by CMUST_RS05005. KEGG R02087.
- NADP + UDP-MurNAc ⇌ NADPH + H+ + UDP-N-acetylglucosamine enolpyruvate in the cytosol. UDP-N-acetylmuramate:NADP+ oxidoreductase (EC 1.1.1.158, 1.3.1.98), encoded by CMUST_RS01475. KEGG R03192.
- UDP-N-acetylglucosamine + Phosphoenolpyruvate ⇌ Phosphate + UDP-N-acetylglucosamine enolpyruvate in the cytosol. Phosphoenolpyruvate:UDP-N-acetyl-D-glucosamine 1-carboxyvinyl-transferase (EC 2.5.1.7), encoded by CMUST_RS12525. KEGG R00660.
- H2O + Chitobiose → 2 N-Acetyl-D-glucosamine in the cytosol. chitobiose N-acetylglucosaminohydrolase (EC 3.2.1.52), encoded by CMUST_RS13735. KEGG R00022.
- Acetyl-CoA + D-Glucosamine1-phosphate → CoA + H+ + N-Acetyl-D-glucosamine1-phosphate in the cytosol. Acetyl-CoA:D-glucosamine-1-phosphate N-acetyltransferase (EC 2.3.1.157), encoded by CMUST_RS05300. KEGG R05332.
- UTP + N-Acetyl-D-glucosamine1-phosphate ⇌ PPi + UDP-N-acetylglucosamine in the cytosol. UTP:N-acetyl-alpha-D-glucosamine-1-phosphate uridylyltransferase (EC 2.7.7.23), encoded by CMUST_RS05300. KEGG R00416.
- UDP-N-acetylglucosamine ⇌ UDP-N-acetyl-D-galactosamine in the cytosol. UDP-N-acetyl-D-glucosamine 4-epimerase (EC 5.1.3.2, 5.1.3.7), encoded by CMUST_RS08810 and CMUST_RS01280. KEGG R00418.

Genes: CMUST_RS08810, CMUST_RS01280, CMUST_RS05020, CMUST_RS05025, CMUST_RS05005, CMUST_RS01475, CMUST_RS12525, CMUST_RS13735, CMUST_RS05300, CMUST_RS02615